Biosynthesis of type II polyketide products in Bacillus weihenstephanensis (strain KBAB4)
Subsystem of Path2Models BMID000000141374, a genome-scale metabolic model of Bacillus weihenstephanensis (strain KBAB4). It holds 1 reaction and 2 genes.
The model assigns no subsystems; reactions are grouped by the KEGG pathway of their KEGG reaction, so a group may be only a fragment of its pathway. Arrows are two-way because the pipeline did not curate directions.

1. FMNH2:NAD+ oxidoreductase, EC 1.5.1.-, 1.5.1.29, 1.5.1.39, 1.5.1.41, 1.5.1.42
   2 H(+) + NADH(2-) + flavin mononucleotide <-> FMNH2 + NAD(+)  (intracellular)
   Genes: MetaCyc_GHRU_952_MONOMER or MetaCyc_GHRU_3448_MONOMER